Pathway: Metabolic pathways - Pogoniulus pusillus (red-fronted tinkerbird) (part 7 of 12)
KEGG pathway ppus01100
Organism: Pogoniulus pusillus (red-fronted tinkerbird) (Eukaryotes > Animals > Birds > other Telluraves)
Projected from a reference pathway through KEGG orthologs, so not all of it need apply to this organism.
Only part of this genome's gene assignments is listed here.

[Further reactions]
* Hexadecanoyl-[acp] <=> Hexadecanoic acid. Hexadecanoyl-[acp] + H2O <=> Acyl-carrier protein + Hexadecanoic acid (R01706, EC 2.3.1.85). Catalysed by fatty acid synthase, animal type: FASN.
* Hexadecanoic acid <=> Palmitoyl-CoA. Palmitoyl-CoA + H2O <=> CoA + Hexadecanoic acid (R01274, EC 3.1.2.2, 3.1.2.22). Catalysed by palmitoyl-protein thioesterase: PPT1 (135190990); acyl-coenzyme A thioesterase 7: ACOT7 (135190671).
* Palmitoyl-CoA + Retinol <=> CoA + Retinyl palmitate (R02367, EC 2.3.1.76). Catalysed by diacylglycerol O-acyltransferase 1: DGAT1.
* Links Retinyl palmitate and Hexadecanoic acid + Retinol. Retinyl palmitate + H2O <=> Retinol + Hexadecanoic acid (R02368, EC 3.1.1.-). Catalysed by patatin-like phospholipase domain-containing protein 4: PNPLA4 (135175633).
* Retinol <=> Retinal. Retinol + NAD+ <=> Retinal + NADH + H+ (R02124, EC 1.1.1.1, 1.1.1.105). Catalysed by S-(hydroxymethyl)glutathione dehydrogenase / alcohol dehydrogenase: 135177969; dehydrogenase/reductase SDR family member 7C: DHRS7C (135179728).
* Retinal <=> beta-Carotene. beta-Carotene + Oxygen <=> 2 Retinal (R00032, EC 1.13.11.63). Catalysed by beta-carotene 15,15'-dioxygenase: BCO1 (135184336).
* Retinal <=> Retinoate. Retinal + NAD+ + H2O <=> Retinoate + NADH + H+ (R02123, EC 1.2.1.36). Catalysed by retinal dehydrogenase: 135173729, ALDH1A2 (135182920), ALDH1A3 (135183135), 135192954.
* Retinoate <=> all-trans-4-Hydroxyretinoic acid. Retinoate + [Reduced NADPH---hemoprotein reductase] + Oxygen <=> all-trans-4-Hydroxyretinoic acid + [Oxidized NADPH---hemoprotein reductase] + H2O (R08392, EC 1.14.14.-). Catalysed by cytochrome P450 family 2 subfamily W1: 135180886; cytochrome P450 family 26 subfamily A: 135176480; cytochrome P450 family 26 subfamily B: 135179429; cytochrome P450 family 26 subfamily C: 135176405.
* Retinal <=> Retinoate. Retinal + Oxygen + H2O <=> Retinoate + Hydrogen peroxide (R02125, EC 1.2.3.1). Catalysed by aldehyde oxidase: AOX1 (135183384).
* Links Retinol and Retinyl ester. Acyl-CoA + Retinol <=> CoA + Retinyl ester (R02366, EC 2.3.1.76). Catalysed by diacylglycerol O-acyltransferase 1: DGAT1.
* Links Retinyl ester and 11-cis-Retinol. Retinyl ester + H2O <=> 11-cis-Retinol + Fatty acid (R08388, EC 3.1.1.64). Catalysed by retinoid isomerohydrolase / lutein isomerase: RPE65 (135177471).
* 11-cis-Retinol <=> 11-cis-Retinyl palmitate. Palmitoyl-CoA + 11-cis-Retinol <=> CoA + 11-cis-Retinyl palmitate (R08381, EC 2.3.1.76). Catalysed by diacylglycerol O-acyltransferase 1: DGAT1.
* 11-cis-Retinol <=> 11-cis-Retinyl palmitate. Palmitoylphosphatidylcholine + 11-cis-Retinol <=> 11-cis-Retinyl palmitate + 2-Acyl-sn-glycero-3-phosphocholine (R08389, EC 2.3.1.135). Catalysed by phosphatidylcholine-retinol O-acyltransferase: LRAT (135178438).
* Retinol <=> Retinal. Retinol + NADP+ <=> Retinal + NADPH + H+ (R08379, EC 1.1.1.300, 1.1.1.-). Catalysed by short-chain dehydrogenase/reductase 3: DHRS3 (135190630); retinol dehydrogenase 8: 135177677, RDH8 (135191692); retinol dehydrogenase 10: RDH10 (135181442); retinol dehydrogenase 12: 135175561.
* Links Retinol and Retinyl ester. Phosphatidylcholine + Retinol <=> 2-Acyl-sn-glycero-3-phosphocholine + Retinyl ester (R08387, EC 2.3.1.135). Catalysed by phosphatidylcholine-retinol O-acyltransferase: LRAT.
* CoA <=> Acyl-carrier protein. CoA + Apo-[acyl-carrier protein] <=> Adenosine 3',5'-bisphosphate + Acyl-carrier protein (R01625, EC 2.7.8.-). Catalysed by 4'-phosphopantetheinyl transferase: AASDHPPT (135189958).
* Pantetheine 4'-phosphate <=> Dephospho-CoA. Dephospho-CoA + H2O <=> Pantetheine 4'-phosphate + AMP (R03036, EC 3.6.1.9). Catalysed by ectonucleotide pyrophosphatase/phosphodiesterase family member 1/3: ENPP1 (135189529), ENPP3 (135189584).
* Acetyl-CoA <=> Malonyl-CoA. Malonyl-CoA <=> Acetyl-CoA + CO2 (R00233, EC 4.1.1.9). Catalysed by malonyl-CoA decarboxylase: MLYCD (135184351).
* Malonyl-CoA <=> Very-long-chain 3-oxoacyl-CoA. Very-long-chain acyl-CoA + Malonyl-CoA <=> Very-long-chain 3-oxoacyl-CoA + CO2 + CoA (R10825, EC 2.3.1.199). Catalysed by elongation of very long chain fatty acids protein 6: ELOVL3, ELOVL6; elongation of very long chain fatty acids protein 2: ELOVL2 (135184806); elongation of very long chain fatty acids protein 5: ELOVL5 (135176661); elongation of very long chain fatty acids protein 1: ELOVL1 (135177588); elongation of very long chain fatty acids protein 4: 135174804, ELOVL4 (135189100); elongation of very long chain fatty acids protein 7: ELOVL7 (135173482).
* Acetoacetyl-CoA <=> Acetoacetate. Succinyl-CoA + Acetoacetate <=> Succinate + Acetoacetyl-CoA (R00410, EC 2.8.3.5). Catalysed by 3-oxoacid CoA-transferase: OXCT1 (135173593).
* Acetoacetyl-CoA <=> Acetoacetate. ATP + Acetoacetate + CoA <=> AMP + Diphosphate + Acetoacetyl-CoA (R01357, EC 6.2.1.16). Catalysed by acetoacetyl-CoA synthetase: AACS (135188645).
* Cholesterol <=> Cholesterol sulfate. Cholesterol + Sulfate <=> Cholesterol sulfate + H2O (R08941, EC 3.1.6.2). Catalysed by steryl-sulfatase: STS (135175219).
* 3alpha,7alpha-Dihydroxy-5beta-cholestane <=> 3alpha,7alpha,12alpha-Trihydroxy-5beta-cholestane. 3alpha,7alpha-Dihydroxy-5beta-cholestane + [Reduced NADPH---hemoprotein reductase] + Oxygen <=> 3alpha,7alpha,12alpha-Trihydroxy-5beta-cholestane + [Oxidized NADPH---hemoprotein reductase] + H2O (R07204, EC 1.14.14.139). Catalysed by sterol 12-alpha-hydroxylase: 135185795.
* Episterol <=> 5,7,24(28)-Ergostatrienol. Episterol + 2 Ferrocytochrome b5 + Oxygen + 2 H+ <=> 5,7,24(28)-Ergostatrienol + 2 Ferricytochrome b5 + 2 H2O (R07505). Catalysed by Delta7-sterol 5-desaturase: SC5D.
* 24-Methylenecholesterol <=> 24-epi-Campesterol. 24-Methylenecholesterol + NADPH + H+ <=> 24-epi-Campesterol + NADP+ (R11096, EC 1.3.1.-). Catalysed by Delta24-sterol reductase: DHCR24.
* beta-Alanine <=> beta-Alanyl-L-lysine. ATP + L-Lysine + beta-Alanine <=> ADP + Orthophosphate + beta-Alanyl-L-lysine (R00910, EC 6.3.2.11). Catalysed by carnosine synthase: CARNS1 (135186050).
* beta-Alanine <=> Carnosine. ATP + L-Histidine + beta-Alanine <=> ADP + Orthophosphate + Carnosine (R01164, EC 6.3.2.11). Catalysed by carnosine synthase: CARNS1.
* Carnosine <=> beta-Alanyl-N(pi)-methyl-L-histidine. S-Adenosyl-L-methionine + Carnosine <=> S-Adenosyl-L-homocysteine + beta-Alanyl-N(pi)-methyl-L-histidine (R02144, EC 2.1.1.22). Catalysed by carnosine N-methyltransferase: CARNMT1 (135193071); carnosine N-methyltransferase: HNMT (135181998).
* beta-Alanine <=> Carnosine. Carnosine + H2O <=> beta-Alanine + L-Histidine (R01166, EC 3.4.13.18, 3.4.13.20). Catalysed by beta-Ala-His dipeptidase: 135178939; cytosolic nonspecific dipeptidase: CNDP2 (135178841).
* beta-Alanine + N(pi)-Methyl-L-histidine <=> beta-Alanyl-N(pi)-methyl-L-histidine. ATP + N(pi)-Methyl-L-histidine + beta-Alanine <=> ADP + Orthophosphate + beta-Alanyl-N(pi)-methyl-L-histidine (R03286, EC 6.3.2.11). Catalysed by carnosine synthase: CARNS1.
* beta-Alanine + N(pi)-Methyl-L-histidine <=> beta-Alanyl-N(pi)-methyl-L-histidine. beta-Alanyl-N(pi)-methyl-L-histidine + H2O <=> beta-Alanine + N(pi)-Methyl-L-histidine (R03288, EC 3.4.13.20). Catalysed by beta-Ala-His dipeptidase: 135178939.
* 3-Oxopropanoate <=> beta-Alanine. beta-Alanine + 2-Oxoglutarate <=> 3-Oxopropanoate + L-Glutamate (R00908, EC 2.6.1.19). Catalysed by 4-aminobutyrate aminotransferase / (S)-3-amino-2-methylpropionate transaminase: ABAT.
* Propanoyl-CoA <=> (S)-Methylmalonyl-CoA. (S)-Methylmalonyl-CoA <=> Propanoyl-CoA + CO2 (R00923, EC 4.1.1.-). Catalysed by ethylmalonyl-CoA/methylmalonyl-CoA decarboxylase: ECHDC1 (135189733).
* Methylmalonate <=> (R)-Methylmalonyl-CoA. Methylmalonate + CoA + ATP <=> (R)-Methylmalonyl-CoA + AMP + Diphosphate (R03383, EC 6.2.1.-). Catalysed by malonyl-CoA/methylmalonyl-CoA synthetase: ACSF3 (135184406).
* Propanoyl-CoA <=> 2-Methylacetoacetyl-CoA. Propanoyl-CoA + Acetyl-CoA <=> CoA + 2-Methylacetoacetyl-CoA (R00927, EC 2.3.1.16). Catalysed by acetyl-CoA acyltransferase 2: ACAA2; acetyl-CoA acyltransferase: HADHB; acetyl-CoA acyltransferase 1: ACAA1.
* Propanoyl-CoA <=> Enzyme N6-(S-propyldihydrolipoyl)lysine. Propanoyl-CoA + Enzyme N6-(dihydrolipoyl)lysine <=> CoA + Enzyme N6-(S-propyldihydrolipoyl)lysine (R10998, EC 2.3.1.168). Catalysed by 2-oxoisovalerate dehydrogenase E2 component (dihydrolipoyl transacylase): DBT.
* L-Glutamate <=> L-Glutamine. L-Glutamine + H2O <=> L-Glutamate + Ammonia (R00256, EC 3.5.1.2, 6.3.5.5). Catalysed by glutaminase: GLS (135183338); carbamoyl-phosphate synthase / aspartate carbamoyltransferase / dihydroorotase: CAD.
* 2-Oxoglutaramate <=> 2-Oxoglutarate. 2-Oxoglutaramate + H2O <=> 2-Oxoglutarate + Ammonia (R00269, EC 3.5.1.3). Catalysed by omega-amidase: NIT2 (135175281).
* L-Glutamate <=> (S)-1-Pyrroline-5-carboxylate. (S)-1-Pyrroline-5-carboxylate + NAD+ + 2 H2O <=> L-Glutamate + NADH + H+ (R00707, EC 1.2.1.88). Catalysed by 1-pyrroline-5-carboxylate dehydrogenase: ALDH4A1.
* 2-Oxoglutarate <=> L-Glutamate. L-Glutamate + NAD+ + H2O <=> 2-Oxoglutarate + Ammonia + NADH + H+ (R00243, EC 1.4.1.3). Catalysed by glutamate dehydrogenase (NAD(P)+): GLUD1.
* Glycine + 2-Oxoglutarate <=> Glyoxylate + L-Glutamate. Glycine + H2O + Oxygen <=> Glyoxylate + Ammonia + Hydrogen peroxide (R00366, EC 1.4.3.3). Catalysed by D-amino-acid oxidase: DAO (135188751).
* Glyoxylate <=> Glycolate. Glycolate + NADP+ <=> Glyoxylate + NADPH + H+ (R00465, EC 1.1.1.79). Catalysed by glyoxylate/hydroxypyruvate reductase: GRHPR.
* Glyoxylate <=> (4R)-4-Hydroxy-2-oxoglutarate. (4R)-4-Hydroxy-2-oxoglutarate <=> Pyruvate + Glyoxylate (R00471, EC 4.1.3.16). Catalysed by 4-hydroxy-2-oxoglutarate aldolase: HOGA1 (135176021).
* (4R)-4-Hydroxy-2-oxoglutarate <=> L-erythro-4-Hydroxyglutamate. L-erythro-4-Hydroxyglutamate + 2-Oxoglutarate <=> (4R)-4-Hydroxy-2-oxoglutarate + L-Glutamate (R05052, EC 2.6.1.1). Catalysed by aspartate aminotransferase, cytoplasmic: GOT1; aspartate aminotransferase, mitochondrial: GOT2.
* L-erythro-4-Hydroxyglutamate <=> L-1-Pyrroline-3-hydroxy-5-carboxylate. L-1-Pyrroline-3-hydroxy-5-carboxylate + NAD+ + 2 H2O <=> L-erythro-4-Hydroxyglutamate + NADH + H+ (R04444, EC 1.2.1.88). Catalysed by 1-pyrroline-5-carboxylate dehydrogenase: ALDH4A1.
* L-erythro-4-Hydroxyglutamate <=> L-1-Pyrroline-3-hydroxy-5-carboxylate. L-1-Pyrroline-3-hydroxy-5-carboxylate + NADP+ + 2 H2O <=> L-erythro-4-Hydroxyglutamate + NADPH + H+ (R04445, EC 1.2.1.88). Catalysed by 1-pyrroline-5-carboxylate dehydrogenase: ALDH4A1.
* L-erythro-4-Hydroxyglutamate <=> L-4-Hydroxyglutamate semialdehyde. L-erythro-4-Hydroxyglutamate + NADH + H+ <=> L-4-Hydroxyglutamate semialdehyde + NAD+ + H2O (R05051, EC 1.2.1.88). Catalysed by 1-pyrroline-5-carboxylate dehydrogenase: ALDH4A1.
* L-Serine + Glyoxylate <=> Glycine + Hydroxypyruvate. L-Serine + Pyruvate <=> Hydroxypyruvate + L-Alanine (R00585, EC 2.6.1.51). Catalysed by alanine-glyoxylate transaminase / serine-glyoxylate transaminase / serine-pyruvate transaminase: AGXT.
* Pyridoxine <=> Pyridoxine phosphate. ATP + Pyridoxine <=> ADP + Pyridoxine phosphate (R01909, EC 2.7.1.35). Catalysed by pyridoxine kinase: PDXK (135180233).
* Pyridoxine <=> Pyridoxine phosphate. Pyridoxine + Orthophosphate <=> Pyridoxine phosphate + H2O (R01911, EC 3.1.3.74). Catalysed by pyridoxal phosphatase: PDXP (135181856); pyridoxal phosphate phosphatase PHOSPHO2: PHOSPHO2 (135186044).
* Hydroxypyruvate <=> 2-Hydroxy-3-oxopropanoate (R01394, EC 5.3.1.22). Catalysed by hydroxypyruvate isomerase: HYI (135177586).
* Glycine <=> L-2-Amino-3-oxobutanoic acid. Acetyl-CoA + Glycine <=> CoA + L-2-Amino-3-oxobutanoic acid (R00371, EC 2.3.1.29). Catalysed by glycine C-acetyltransferase: GCAT (135181851).
* Glycine <=> L-Threonine. L-Threonine <=> Glycine + Acetaldehyde (R00751, EC 4.1.2.48). Catalysed by threonine aldolase: 135179240.
* L-Threonine <=> L-2-Amino-3-oxobutanoic acid. L-Threonine + NAD+ <=> L-2-Amino-3-oxobutanoic acid + NADH + H+ (R01465, EC 1.1.1.103). Catalysed by threonine 3-dehydrogenase: 135177039.
* L-Aspartate <=> N-Acetyl-L-aspartate. Acetyl-CoA + L-Aspartate <=> CoA + N-Acetyl-L-aspartate (R00487, EC 2.3.1.17). Catalysed by aspartate N-acetyltransferase: ASPNAT (135179580).
* L-Aspartate <=> N-Acetyl-L-aspartate. N-Acetyl-L-aspartate + H2O <=> Acetate + L-Aspartate (R00488, EC 3.5.1.15). Catalysed by aspartoacylase: ASPA (135187286).
* D-Aspartate <=> Oxaloacetate. D-Aspartate + H2O + Oxygen <=> Oxaloacetate + Ammonia + Hydrogen peroxide (R00359, EC 1.4.3.1). Catalysed by D-aspartate oxidase: DDO (135189705).
* Acetate <=> Acetyl-CoA. Acetyl-CoA + H2O <=> CoA + Acetate (R00227, EC 3.1.2.1). Catalysed by acetyl-CoA hydrolase: ACOT12 (135173415).
* Acetate <=> Acetyl adenylate. ATP + Acetate <=> Diphosphate + Acetyl adenylate (R00316, EC 6.2.1.1). Catalysed by acetyl-CoA synthetase: ACSS1, ACSS2.
* Acetyl adenylate <=> Acetyl-CoA. Acetyl adenylate + CoA <=> AMP + Acetyl-CoA (R00236, EC 6.2.1.1). Catalysed by acetyl-CoA synthetase: ACSS1, ACSS2.
* Acetaldehyde <=> Acetate. Acetaldehyde + NAD+ + H2O <=> Acetate + NADH + H+ (R00710, EC 1.2.1.3). Catalysed by aldehyde dehydrogenase (NAD+): 135187309, ALDH3A2, ALDH2; aldehyde dehydrogenase family 9 member A1: ALDH9A1; aldehyde dehydrogenase family 7 member A1: ALDH7A1.
* Acetaldehyde <=> Acetate. Acetaldehyde + NADP+ + H2O <=> Acetate + NADPH + H+ (R00711, EC 1.2.1.5). Catalysed by aldehyde dehydrogenase (NAD(P)+): 135186002.
* Pyruvate <=> (R)-Lactate. (R)-Lactate + 2 Ferricytochrome c <=> Pyruvate + 2 Ferrocytochrome c + 2 H+ (R00197, EC 1.1.2.4). Catalysed by D-lactate dehydrogenase (cytochrome): LDHD (135184239).
* Acetyl phosphate <=> Acetate. Acetyl phosphate + H2O <=> Acetate + Orthophosphate (R00317, EC 3.6.1.7). Catalysed by acylphosphatase: ACYP2 (135176723), ACYP1 (135178704).
* Pyruvate <=> Acetyl-CoA. Pyruvate + CoA + NAD+ <=> Acetyl-CoA + CO2 + NADH + H+ (R00209, EC 1.2.1.104). Catalysed by pyruvate dehydrogenase E1 component subunit alpha: PDHA1 (135179920); pyruvate dehydrogenase E1 component subunit beta: PDHB (135182623); dihydrolipoyl dehydrogenase: DLD; pyruvate dehydrogenase E2 component (dihydrolipoyllysine-residue acetyltransferase): DLAT (135191074).
* Pyruvate <=> (S)-Lactate. (S)-Lactate + NAD+ <=> Pyruvate + NADH + H+ (R00703, EC 1.1.1.27). Catalysed by L-lactate dehydrogenase: LDHB (135182119), 135185974.
* Pyruvate <=> L-Cysteine. L-Cysteine + H2O <=> Hydrogen sulfide + Pyruvate + Ammonia (R00782, EC 4.4.1.1, 4.4.1.13). Catalysed by kynurenine---oxoglutarate transaminase / cysteine-S-conjugate beta-lyase / glutamine---phenylpyruvate transaminase: KYAT3, KYAT1; cystathionine gamma-lyase: CTH.
* L-Cystine <=> Thiocysteine. L-Cystine + H2O <=> Pyruvate + Ammonia + Thiocysteine (R02408, EC 4.4.1.1, 4.4.1.13). Catalysed by kynurenine---oxoglutarate transaminase / cysteine-S-conjugate beta-lyase / glutamine---phenylpyruvate transaminase: KYAT3, KYAT1; cystathionine gamma-lyase: CTH.
* L-Cysteate <=> 3-Sulfopyruvate. L-Cysteate + 2-Oxoglutarate <=> 3-Sulfopyruvate + L-Glutamate (R02433, EC 2.6.1.1). Catalysed by aspartate aminotransferase, cytoplasmic: GOT1; aspartate aminotransferase, mitochondrial: GOT2.
* Pyruvate <=> Mercaptopyruvate. Mercaptopyruvate + Thioredoxin <=> Hydrogen sulfide + Pyruvate + Thioredoxin disulfide (R03105, EC 2.8.1.2). Catalysed by thiosulfate/3-mercaptopyruvate sulfurtransferase: MPST (135181872), 135181873.
* Mercaptopyruvate <=> L-Cysteine. L-Cysteine + 2-Oxoglutarate <=> Mercaptopyruvate + L-Glutamate (R00895, EC 2.6.1.3). Catalysed by cysteine transaminase: CISD1 (135176190).
* 3-Sulfinylpyruvate <=> 3-Sulfino-L-alanine. 3-Sulfino-L-alanine + 2-Oxoglutarate <=> 3-Sulfinylpyruvate + L-Glutamate (R02619, EC 2.6.1.1). Catalysed by aspartate aminotransferase, cytoplasmic: GOT1; aspartate aminotransferase, mitochondrial: GOT2.
* 3-Sulfino-L-alanine <=> L-Cysteine. L-Cysteine + Oxygen <=> 3-Sulfino-L-alanine (R00893, EC 1.13.11.20). Catalysed by cysteine dioxygenase: CDO1 (135173452).
* L-Cysteine + [Enzyme]-cysteine <=> [Enzyme]-S-sulfanylcysteine. [Enzyme]-cysteine + L-Cysteine <=> [Enzyme]-S-sulfanylcysteine + L-Alanine (R07460, EC 2.8.1.7). Catalysed by cysteine desulfurase: NFS1 (135188119).
* 3-Sulfino-L-alanine <=> Hypotaurine. 3-Sulfino-L-alanine <=> Hypotaurine + CO2 (R02466, EC 4.1.1.15). Catalysed by glutamate decarboxylase: GAD2, GAD1.
* Taurine <=> L-Cysteate. L-Cysteate <=> Taurine + CO2 (R01682, EC 4.1.1.15). Catalysed by glutamate decarboxylase: GAD2, GAD1.
* Mercaptopyruvate <=> L-Cysteine. L-Cysteine + 2-Oxoglutarate <=> Mercaptopyruvate + Glutamate (R00896, EC 2.6.1.1). Catalysed by aspartate aminotransferase, cytoplasmic: GOT1; aspartate aminotransferase, mitochondrial: GOT2.
* Phosphoenolpyruvate <=> Pyruvate. Nucleoside triphosphate + Pyruvate <=> NDP + Phosphoenolpyruvate (R02320, EC 2.7.1.40). Catalysed by pyruvate kinase: PKM.
* 2-Oxoglutarate <=> Succinyl-CoA. 2-Oxoglutarate + CoA + NAD+ <=> Succinyl-CoA + CO2 + NADH + H+ (R08549, EC 1.2.1.105). Catalysed by 2-oxoglutarate dehydrogenase E1 component: OGDHL, OGDH; dihydrolipoyl dehydrogenase: DLD; 2-oxoglutarate dehydrogenase E2 component (dihydrolipoamide succinyltransferase): DLST.
* D-Glutamate <=> D-Glutamine. D-Glutamine + H2O <=> D-Glutamate + Ammonia (R01579, EC 3.5.1.2). Catalysed by glutaminase: GLS.
* D-Glutamate <=> 5-Oxo-D-proline. D-Glutamate <=> 5-Oxo-D-proline + H2O (R01583, EC 4.2.1.48). Catalysed by D-glutamate cyclase: DGLUCY (135179619).
* trans,trans-Farnesyl diphosphate <=> Squalene. 2 trans,trans-Farnesyl diphosphate + NADPH + H+ <=> Squalene + 2 Diphosphate + NADP+ (R06223, EC 2.5.1.21). Catalysed by farnesyl-diphosphate farnesyltransferase: FDFT1.
* Lanosterol <=> 4,4-Dimethyl-5alpha-cholesta-8,14,24-trien-3beta-ol. Lanosterol + 6 Reduced ferredoxin + 6 H+ + 3 Oxygen <=> 4,4-Dimethyl-5alpha-cholesta-8,14,24-trien-3beta-ol + Formate + 6 Oxidized ferredoxin + 4 H2O (R12323, EC 1.14.15.36). Catalysed by sterol 14alpha-demethylase: 135187887.
* Desmosterol <=> Cholesterol. Cholesterol + NADP+ <=> Desmosterol + H+ + NADPH (R01457, EC 1.3.1.72). Catalysed by Delta24-sterol reductase: DHCR24.
* 7-Dehydrodesmosterol <=> 7-Dehydrocholesterol. 7-Dehydrodesmosterol + NADPH + H+ <=> 7-Dehydrocholesterol + NADP+ (R07507, EC 1.3.1.72). Catalysed by Delta24-sterol reductase: DHCR24.
* Lathosterol <=> 5alpha-Cholesta-7,24-dien-3beta-ol. Lathosterol + NADP+ <=> 5alpha-Cholesta-7,24-dien-3beta-ol + NADPH + H+ (R05703, EC 1.3.1.72). Catalysed by Delta24-sterol reductase: DHCR24.
* 2-Methylpropanoyl-CoA <=> 2-Methylprop-2-enoyl-CoA. 2-Methylpropanoyl-CoA + Acceptor <=> 2-Methylprop-2-enoyl-CoA + Reduced acceptor (R02661, EC 1.3.8.1, 1.3.8.5, 1.3.99.-). Catalysed by butyryl-CoA dehydrogenase: ACADS; short-chain 2-methylacyl-CoA dehydrogenase: ACADSB; isobutyryl-CoA dehydrogenase: ACAD8 (135191226).
* 2-Methylprop-2-enoyl-CoA <=> (S)-3-Hydroxyisobutyryl-CoA. 2-Methylprop-2-enoyl-CoA + H2O <=> (S)-3-Hydroxyisobutyryl-CoA (R04224, EC 4.2.1.17). Catalysed by enoyl-CoA hydratase: ECHS1; enoyl-CoA hydratase / 3-hydroxyacyl-CoA dehydrogenase / 3,2-trans-enoyl-CoA isomerase: EHHADH; enoyl-CoA hydratase / long-chain 3-hydroxyacyl-CoA dehydrogenase: HADHA.
* (S)-3-Hydroxyisobutyryl-CoA <=> (S)-3-Hydroxyisobutyrate. (S)-3-Hydroxyisobutyryl-CoA + H2O <=> CoA + (S)-3-Hydroxyisobutyrate (R05064, EC 3.1.2.4). Catalysed by 3-hydroxyisobutyryl-CoA hydrolase: HIBCH.
* (S)-3-Hydroxyisobutyrate <=> (S)-Methylmalonate semialdehyde. (S)-3-Hydroxyisobutyrate + NAD+ <=> (S)-Methylmalonate semialdehyde + NADH + H+ (R05066, EC 1.1.1.31). Catalysed by 3-hydroxyisobutyrate dehydrogenase: HIBADH (135187942).
* (S)-Methylmalonate semialdehyde <=> Propanoyl-CoA. (S)-Methylmalonate semialdehyde + CoA + NAD+ <=> Propanoyl-CoA + CO2 + NADH + H+ (R00935, EC 1.2.1.27). Catalysed by malonate-semialdehyde dehydrogenase (acetylating) / methylmalonate-semialdehyde dehydrogenase: ALDH6A1.
* (S)-Methylmalonate semialdehyde <=> Methylmalonate. (S)-Methylmalonate semialdehyde + NAD+ + H2O <=> Methylmalonate + NADH + H+ (R03869, EC 1.2.1.3). Catalysed by aldehyde dehydrogenase (NAD+): 135187309, ALDH3A2, ALDH2; aldehyde dehydrogenase family 9 member A1: ALDH9A1; aldehyde dehydrogenase family 7 member A1: ALDH7A1.
* (S)-Methylmalonate semialdehyde <=> Methylmalonate. Methylmalonate + Hydrogen peroxide <=> (S)-Methylmalonate semialdehyde + Oxygen + H2O (R03871, EC 1.2.3.1). Catalysed by aldehyde oxidase: AOX1.
* (S)-Methylmalonate semialdehyde <=> L-3-Aminoisobutanoate. L-3-Aminoisobutanoate + 2-Oxoglutarate <=> (S)-Methylmalonate semialdehyde + L-Glutamate (R04188, EC 2.6.1.22). Catalysed by 4-aminobutyrate aminotransferase / (S)-3-amino-2-methylpropionate transaminase: ABAT.
* 2-Methylpropanoyl-CoA <=> [Dihydrolipoyllysine-residue (2-methylpropanoyl)transferase] S-(2-methylpropanoyl)dihydrolipoyllysine. 2-Methylpropanoyl-CoA + Enzyme N6-(dihydrolipoyl)lysine <=> CoA + [Dihydrolipoyllysine-residue (2-methylpropanoyl)transferase] S-(2-methylpropanoyl)dihydrolipoyllysine (R02662, EC 2.3.1.168). Catalysed by 2-oxoisovalerate dehydrogenase E2 component (dihydrolipoyl transacylase): DBT.
* (9Z,12Z,15Z)-Octadecatrienoic acid <=> Phosphatidylcholine. Phosphatidylcholine + H2O <=> 1-Acyl-sn-glycero-3-phosphocholine + (9Z,12Z,15Z)-Octadecatrienoic acid (R07859, EC 3.1.1.4). Catalysed by secretory phospholipase A2: 135175657, PLA2G12B (135176198), PLA2G12A (135178035), PLA2G10 (135180514), PROCA1 (135187383), PLA2G1B (135188656), PLA2G3 (135188963), 135190445, 135190446, 135190447, 135190624; phospholipase B1, membrane-associated: PLB1 (135183398); cytosolic phospholipase A2: 135176854, 135176867, 135176873, 135176885, PLA2G4A (135177687), PLA2G4F (135180700); calcium-independent phospholipase A2: PLA2G6 (135181841).
* Phosphatidylcholine <=> Phosphatidate. Phosphatidylcholine + H2O <=> Phosphatidate + Choline (R01310, EC 3.1.4.4). Catalysed by phospholipase D1/2: PLD1 (135186807); phospholipase D3/4: PLD4 (135180461).
* Phosphatidylcholine <=> Phosphatidylserine. Phosphatidylcholine + L-Serine <=> Phosphatidylserine + Choline (R07377). Catalysed by phosphatidylserine synthase 1: PTDSS1 (135181480).
* Phenylpyruvate <=> 2-Hydroxy-3-phenylpropenoate (R01378, EC 5.3.2.1). Catalysed by phenylpyruvate tautomerase: MIF (135188843).
* Phenylacetic acid <=> Phenylacetaldehyde. Phenylacetaldehyde + NAD+ + H2O <=> Phenylacetic acid + NADH + H+ (R02536, EC 1.2.1.5). Catalysed by aldehyde dehydrogenase (NAD(P)+): 135186002.
* Phenylacetic acid <=> Phenylacetaldehyde. Phenylacetaldehyde + NADP+ + H2O <=> Phenylacetic acid + NADPH + H+ (R02537, EC 1.2.1.5). Catalysed by aldehyde dehydrogenase (NAD(P)+): 135186002.
* 3-Fumarylpyruvate <=> Fumarate + Pyruvate. 3-Fumarylpyruvate + H2O <=> Fumarate + Pyruvate (R01085, EC 3.7.1.5). Catalysed by acylpyruvate hydrolase: FAHD1 (135180769).
* Gentisate aldehyde <=> 2,5-Dihydroxybenzoate. 2,5-Dihydroxybenzoate + Hydrogen peroxide <=> Gentisate aldehyde + Oxygen + H2O (R02657, EC 1.2.3.1). Catalysed by aldehyde oxidase: AOX1.
* L-Phenylalanine <=> Phenethylamine. L-Phenylalanine <=> Phenethylamine + CO2 (R00699, EC 4.1.1.28). Catalysed by aromatic-L-amino-acid/L-tryptophan decarboxylase: DDC.
* L-Phenylalanine <=> L-Tyrosine. Tetrahydrobiopterin + L-Phenylalanine + Oxygen <=> Dihydrobiopterin + L-Tyrosine + H2O (R01795, EC 1.14.16.1). Catalysed by phenylalanine-4-hydroxylase: PAH (135181572).
* L-Tyrosine + 3,4-Dihydroxy-L-phenylalanine <=> Dopaquinone. 3,4-Dihydroxy-L-phenylalanine + L-Tyrosine + Oxygen <=> Dopaquinone + 3,4-Dihydroxy-L-phenylalanine + H2O (R02078, EC 1.14.18.1). Catalysed by tyrosinase: TYR.
* 3-(4-Hydroxyphenyl)pyruvate <=> 2-Hydroxy-3-(4-hydroxyphenyl)propenoate (R03342, EC 5.3.2.1). Catalysed by phenylpyruvate tautomerase: MIF.
* 4-Hydroxyphenylacetaldehyde <=> 4-Hydroxyphenylacetate. 4-Hydroxyphenylacetaldehyde + NAD+ + H2O <=> 4-Hydroxyphenylacetate + NADH + H+ (R02695, EC 1.2.1.5). Catalysed by aldehyde dehydrogenase (NAD(P)+): 135186002.
* 4-Hydroxyphenylacetaldehyde <=> 4-Hydroxyphenylacetate. 4-Hydroxyphenylacetaldehyde + NADP+ + H2O <=> 4-Hydroxyphenylacetate + NADPH + H+ (R02697, EC 1.2.1.5). Catalysed by aldehyde dehydrogenase (NAD(P)+): 135186002.
* Mandelonitrile <=> Prunasin. Prunasin + H2O <=> Mandelonitrile + D-Glucose (R02558, EC 3.2.1.21). Catalysed by beta-glucosidase: 135190874.
* Prunasin <=> Amygdalin. Prunasin + D-Glucose <=> Amygdalin + H2O (R02985, EC 3.2.1.21). Catalysed by beta-glucosidase: 135190874.
* Quercetin <=> Isoquercitrin. Isoquercitrin + H2O <=> Quercetin + beta-D-Glucose (R13065, EC 3.2.1.21). Catalysed by beta-glucosidase: 135190874.
* 4-Coumaryl alcohol <=> p-Hydroxyphenyl lignin (R04007, EC 1.11.1.7). Catalysed by peroxiredoxin 6: PRDX6 (135177369).
* Coniferyl alcohol <=> Guaiacyl lignin (R02596, EC 1.11.1.7). Catalysed by peroxiredoxin 6: PRDX6.
* Sinapyl alcohol <=> Syringyl lignin (R03919, EC 1.11.1.7). Catalysed by peroxiredoxin 6: PRDX6.
* cis-Aconitate <=> Itaconate. cis-Aconitate <=> Itaconate + CO2 (R02243, EC 4.1.1.6). Catalysed by aconitate decarboxylase: 135184145, ACOD1 (135191485).
* Citrate <=> beta-Citryl-L-glutamate. ATP + Citrate + L-Glutamate <=> ADP + Orthophosphate + beta-Citryl-L-glutamate (R10677, EC 6.3.1.17). Catalysed by beta-citrylglutamate/N-acetylaspartylglutamate synthase: RIMKLB (135175369).
* 3-Phospho-D-glyceroyl phosphate <=> 2,3-Bisphospho-D-glycerate (R01662, EC 5.4.2.4). Catalysed by bisphosphoglycerate/phosphoglycerate mutase: BPGM.
* 2,3-Bisphospho-D-glycerate <=> 3-Phospho-D-glycerate. 2,3-Bisphospho-D-glycerate + Protein histidine <=> 3-Phospho-D-glycerate + Protein N(tau)-phospho-L-histidine (R01516, EC 5.4.2.11). Catalysed by bisphosphoglycerate/phosphoglycerate mutase: BPGM.
* 2,3-Bisphospho-D-glycerate <=> 2-Phospho-D-glycerate. 2,3-Bisphospho-D-glycerate + H2O <=> 2-Phospho-D-glycerate + Orthophosphate (R09532, EC 3.1.3.80). Catalysed by multiple inositol-polyphosphate phosphatase / 2,3-bisphosphoglycerate 3-phosphatase: MINPP1 (135176183).
* D-Ribulose 5-phosphate <=> D-Ribulose. ATP + D-Ribulose <=> ADP + D-Ribulose 5-phosphate (R01526, EC 2.7.1.47). Catalysed by D-ribulokinase: FGGY (135177261).
* GTP <=> GMP. GTP + H2O <=> GMP + Diphosphate (R00426, EC 3.6.1.9). Catalysed by ectonucleotide pyrophosphatase/phosphodiesterase family member 1/3: ENPP1, ENPP3.
* GMP <=> GDP. GDP + H2O <=> GMP + Orthophosphate (R00328, EC 3.6.1.6). Catalysed by ectonucleoside triphosphate diphosphohydrolase 5/6: ENTPD5 (135178401), ENTPD6 (135186698); soluble calcium-activated nucleotidase 1: CANT1 (135179233); ectonucleoside triphosphate diphosphohydrolase 4: ENTPD4 (135192440).
* Guanosine 3'-diphosphate 5'-triphosphate <=> Guanosine 3',5'-bis(diphosphate). Guanosine 3'-diphosphate 5'-triphosphate + H2O <=> Guanosine 3',5'-bis(diphosphate) + Orthophosphate (R03409, EC 3.6.1.11). Catalysed by exopolyphosphatase: PRUNE1 (135173978).
* Guanosine 3',5'-bis(diphosphate) <=> GDP. Guanosine 3',5'-bis(diphosphate) + H2O <=> GDP + Diphosphate (R00336, EC 3.1.7.2). Catalysed by guanosine-3',5'-bis(diphosphate) 3'-pyrophosphohydrolase: HDDC3 (135183064).
* GDP <=> GTP. GTP + Pyruvate <=> GDP + Phosphoenolpyruvate (R00430, EC 2.7.1.40). Catalysed by pyruvate kinase: PKM.
* GTP <=> 3',5'-Cyclic GMP. GTP <=> 3',5'-Cyclic GMP + Diphosphate (R00434, EC 4.6.1.1, 4.6.1.2). Catalysed by adenylate cyclase 1: ADCY1 (135189387); adenylate cyclase 2: ADCY2 (135184962); adenylate cyclase 3: ADCY3 (135177016); adenylate cyclase 5: ADCY5 (135182654); adenylate cyclase 7: ADCY7 (135184510); adenylate cyclase 8: ADCY8 (135181270); adenylate cyclase 9: ADCY9 (135180713); guanylate cyclase soluble subunit alpha: GUCY1A1 (135178122), GUCY1A2 (135190022); guanylate cyclase soluble subunit beta: GUCY1B1 (135178123), 135180257; heat-stable enterotoxin receptor: GUCY2C (135181750); guanylate cyclase 2F: 135188828; atrial natriuretic peptide receptor 1: NPR1 (135192781); atrial natriuretic peptide receptor 2: NPR2 (135173385), 135193138.
* 3',5'-Cyclic GMP <=> GMP. 3',5'-Cyclic GMP + H2O <=> GMP (R01234, EC 3.1.4.17, 3.1.4.35). Catalysed by cGMP-inhibited 3',5'-cyclic phosphodiesterase B: PDE3B (135186168); dual 3',5'-cyclic-AMP and -GMP phosphodiesterase 11: PDE11A (135185381); calcium/calmodulin-dependent 3',5'-cyclic nucleotide phosphodiesterase: PDE1B (135173819), PDE1A (135185154), PDE1C (135189394); rod cGMP-specific 3',5'-cyclic phosphodiesterase subunit beta: PDE6B (135193228); cone cGMP-specific 3',5'-cyclic phosphodiesterase subunit alpha': PDE6C (135176073); retinal rod rhodopsin-sensitive cGMP 3',5'-cyclic phosphodiesterase subunit delta: PDE6D (135186867); retinal rod rhodopsin-sensitive cGMP 3',5'-cyclic phosphodiesterase subunit gamma: PDE6G (135179204); retinal cone rhodopsin-sensitive cGMP 3',5'-cyclic phosphodiesterase subunit gamma: PDE6H (135181533); high affinity cGMP-specific 3',5'-cyclic phosphodiesterase 9: PDE9A (135180220); cGMP-specific 3',5'-cyclic phosphodiesterase: PDE5A (135178720); cGMP-dependent 3',5'-cyclic phosphodiesterase: PDE2A (135175807); cAMP and cAMP-inhibited cGMP 3',5'-cyclic phosphodiesterase 10: PDE10A (135183332); cGMP-inhibited 3',5'-cyclic phosphodiesterase A: PDE3A (135181980).
* Guanine <=> GMP. GMP + Diphosphate <=> Guanine + 5-Phospho-alpha-D-ribose 1-diphosphate (R01229, EC 2.4.2.8). Catalysed by hypoxanthine phosphoribosyltransferase: HPRT1 (135183856), 135184318.
* Xanthine <=> Xanthosine 5'-phosphate. Xanthosine 5'-phosphate + Diphosphate <=> Xanthine + 5-Phospho-alpha-D-ribose 1-diphosphate (R02142, EC 2.4.2.8). Catalysed by hypoxanthine phosphoribosyltransferase: HPRT1, 135184318.
